2775506928_genes (wtscott31/megasphaera-mjr8396c-gem): thiazole component of thiamine diphosphate biosynthesis II
Organism: an organism or community that the file does not name
4 reactions and 3 genes.

reaction | equation | compartment | EC | gene rule | PMID
rxn03909_c0: 1-Deoxy-D-xylulose-5-phosphate pyruvate-lyase (carboxylating) | H+ + Pyruvate + Glyceraldehyde3-phosphate => CO2 + 1-deoxy-D-xylulose5-phosphate | cytosol | 2.2.1.7 | - | -
rxn27289_c0: thiazole synthase | 1-deoxy-D-xylulose5-phosphate + C-terminal Gly-NH-CH(2)-C(O)SH residue + Iminoglycine => 2 H2O + (2R,5Z)-4-methyl-5-[2-(phosphonatooxy)ethylidene]-2,5-dihydro-1,3-thiazole-2-carboxylate + C-terminal Gly-Gly residue | cytosol | 2.8.1.10 | 2776381241 | -
rxn25837_c0: RXN-9787 | L-Cysteine + a [ThiI sulfur-carrier protein]-L-cysteine => L-Alanine + a ThiI persulfide | cytosol | 2.8.1.7 | 2776381641 or 2776382557 | -
rxn25838_c0: RXN-9788 | 2 Reducedferredoxin + a ThiI persulfide + Adenylated-ThiS-Proteins => AMP + 2 Oxidizedferredoxin + a [ThiI sulfur-carrier protein]-L-cysteine + C-terminal Gly-NH-CH(2)-C(O)SH residue | cytosol | 2.8.1.7 | 2776381641 or 2776382557 | -